MegaModel for ASV00336;seqs=68229;samples=314 from 1 members (ModelSEED/MicrobiomeNotebooks): COA SYNTHESIS
Organism: Blautia hydrogenotrophica DSM 10507
3 reactions and 3 genes.
The model file names no subsystems; reactions are grouped by the subsystem or pathway that their identifiers have in BiGG, VMH, KEGG or MetaCyc, so a group may be only a fragment of its pathway.

1. ATP:Pantothenate 4-Phosphotransferase (r0578), EC 2.7.1.33
   pantetheine + ATP <-> ADP + H+ + Pantetheine 4-phosphate  (cytosol)
   Genes: 476272.5.701_9.peg
   MetaNetX MNXR5843

2. Phosphopantetheine Adenylyltransferase (Ec 2.7.7.3) (PTPAT)
   ATP + H+ + Pantetheine 4-phosphate -> Dephospho-CoA + Diphosphate  (cytosol)
   Genes: 476272.5.256_15.peg
   MetaNetX MNXR4514

3. (R)-4-Phosphopantothenate:L-Cysteine Ligase Ec:6.3.2.5 (r0671)
   D-4-Phosphopantothenate + CTP + L-cysteine -> N-((R)-4-Phosphopantothenoyl)-L-cysteine + CMP + H+ + Diphosphate  (cytosol)
   Genes: 476272.5.699.peg
   MetaNetX MNXR4400

Genes: 476272.5.256_15.peg, 476272.5.701_9.peg, 476272.5.699.peg